Transport in Microbacterium testaceum StLB037
Subsystem of KBase model GCF_000202635.1, a genome-scale metabolic model of Microbacterium testaceum StLB037. It holds 58 reactions and 67 genes.
The model file names no subsystems; reactions are grouped by the subsystem or pathway that their identifiers have in BiGG, VMH, KEGG or MetaCyc, so a group may be only a fragment of its pathway.

- H2O [cytosol] + ATP [cytosol] + L-methionine R-oxide [extracellular space] → ADP [cytosol] + Phosphate [cytosol] + H+ [cytosol] + L-methionine R-oxide [cytosol]. L-methionine R-oxide transport via ABC system, encoded by MTES_RS08160 and MTES_RS08150.
- H2O [cytosol] + ATP [cytosol] + Pb [cytosol] → ADP [cytosol] + Phosphate [cytosol] + H+ [cytosol] + Pb [extracellular space]. Lead (Pb+2) ABC transporter, encoded by MTES_RS14125 and MTES_RS01760.
- H2O [cytosol] + ATP [cytosol] + L-alanylglycine [extracellular space] → ADP [cytosol] + Phosphate [cytosol] + H+ [cytosol] + L-alanylglycine [cytosol]. oligopeptide-transporting ATPase (EC 3.6.3.23, 3.A.1.5.-), encoded by (MTES_RS11770 and MTES_RS02320 and MTES_RS09310 and MTES_RS09955 and MTES_RS14165) or MTES_RS15175 or (MTES_RS04770 and MTES_RS09960) or (MTES_RS00755 and MTES_RS06390 and MTES_RS09970 and MTES_RS04785) or (MTES_RS09290 and MTES_RS02300 and MTES_RS16540 and MTES_RS15165 and MTES_RS14145).
- H2O [cytosol] + ATP [cytosol] + ala-L-Thr-L [extracellular space] → ADP [cytosol] + Phosphate [cytosol] + H+ [cytosol] + ala-L-Thr-L [cytosol]. Dipeptide transport via ABC system (ala-thr) (EC 3.A.1.5.-), encoded by (MTES_RS11770 and MTES_RS02320 and MTES_RS09310 and MTES_RS09955 and MTES_RS14165) or MTES_RS15175 or (MTES_RS04770 and MTES_RS09960) or (MTES_RS00755 and MTES_RS04785 and MTES_RS09970 and MTES_RS06390) or (MTES_RS09290 and MTES_RS02300 and MTES_RS16540 and MTES_RS15165 and MTES_RS14145).
- PPi [cytosol] + H+ [cytosol] → PPi [extracellular space] + H+ [extracellular space]. phosphate ABC transporter permease protein, encoded by MTES_RS01730.
- H2O [cytosol] + ATP [cytosol] + ala-L-glu-L [extracellular space] → ADP [cytosol] + Phosphate [cytosol] + H+ [cytosol] + ala-L-glu-L [cytosol]. Dipeptide transport via ABC system (ala-glu) (EC 3.A.1.5.-), encoded by (MTES_RS11770 and MTES_RS02320 and MTES_RS09310 and MTES_RS09955 and MTES_RS14165) or MTES_RS15175 or (MTES_RS04770 and MTES_RS09960) or (MTES_RS00755 and MTES_RS06390 and MTES_RS09970 and MTES_RS04785) or (MTES_RS09290 and MTES_RS02300 and MTES_RS16540 and MTES_RS15165 and MTES_RS14145).
- Phosphoenolpyruvate [cytosol] + Salicin [extracellular space] ⇌ Pyruvate [cytosol] + Salicin-6P [cytosol]. salicin transport via PEP:Pyr PTS, encoded by MTES_RS09340 and MTES_RS02980.
- H2O [cytosol] + ATP [cytosol] + LACT [extracellular space] → ADP [cytosol] + Phosphate [cytosol] + H+ [cytosol] + LACT [cytosol]. ATP phosphohydrolase (disaccharide-importing) (EC 3.6.3.18), encoded by MTES_RS08140 and MTES_RS08135 and MTES_RS08130.
- H2O [cytosol] + ATP [cytosol] + Cys-Gly [extracellular space] → ADP [cytosol] + Phosphate [cytosol] + H+ [cytosol] + Cys-Gly [cytosol]. oligopeptide-transporting ATPase (EC 3.6.3.23, 3.A.1.5.-), encoded by (MTES_RS11770 and MTES_RS02320 and MTES_RS09310 and MTES_RS09955 and MTES_RS14165) or MTES_RS15175 or (MTES_RS04770 and MTES_RS09960) or (MTES_RS00755 and MTES_RS04785 and MTES_RS09970 and MTES_RS06390) or (MTES_RS09290 and MTES_RS02300 and MTES_RS16540 and MTES_RS15165 and MTES_RS14145).
- NH3 [extracellular space] ⇌ NH3 [cytosol]. Ammonia transport via diffusion, encoded by MTES_RS17275.
- H2O [cytosol] + ATP [cytosol] + Gly-Met [extracellular space] → ADP [cytosol] + Phosphate [cytosol] + H+ [cytosol] + Gly-Met [cytosol]. oligopeptide-transporting ATPase (EC 3.6.3.23, 3.A.1.5.-), encoded by (MTES_RS11770 and MTES_RS02320 and MTES_RS09310 and MTES_RS09955 and MTES_RS14165) or MTES_RS15175 or (MTES_RS04770 and MTES_RS09960) or (MTES_RS00755 and MTES_RS04785 and MTES_RS09970 and MTES_RS06390) or (MTES_RS09290 and MTES_RS02300 and MTES_RS16540 and MTES_RS15165 and MTES_RS14145).
- 0.5 O2 [cytosol] + 2.5 H+ [cytosol] + Ubiquinol-8 [cytosol] → H2O [cytosol] + 2.5 H+ [extracellular space] + Ubiquinone-8 [cytosol]. cytochrome oxidase bo3 (ubiquinol-8: 2.5 protons), encoded by (MTES_RS12370 and MTES_RS12375) or MTES_RS03050 or (MTES_RS00380 and MTES_RS00375) or (MTES_RS12360 and MTES_RS12365).
- H2O [cytosol] + ATP [cytosol] + ala-L-asp-L [extracellular space] → ADP [cytosol] + Phosphate [cytosol] + H+ [cytosol] + ala-L-asp-L [cytosol]. oligopeptide-transporting ATPase (EC 3.6.3.23, 3.A.1.5.-), encoded by (MTES_RS11770 and MTES_RS02320 and MTES_RS09310 and MTES_RS09955 and MTES_RS14165) or MTES_RS15175 or (MTES_RS04770 and MTES_RS09960) or (MTES_RS00755 and MTES_RS04785 and MTES_RS09970 and MTES_RS06390) or (MTES_RS09290 and MTES_RS02300 and MTES_RS16540 and MTES_RS15165 and MTES_RS14145).
- H2O [cytosol] + ATP [cytosol] + Gly-Phe [extracellular space] → ADP [cytosol] + Phosphate [cytosol] + H+ [cytosol] + Gly-Phe [cytosol]. Gly-Phe ABC transporters (EC 3.A.1.5.-), encoded by (MTES_RS11770 and MTES_RS02320 and MTES_RS09310 and MTES_RS09955 and MTES_RS14165) or MTES_RS15175 or (MTES_RS04770 and MTES_RS09960) or (MTES_RS00755 and MTES_RS06390 and MTES_RS09970 and MTES_RS04785) or (MTES_RS09290 and MTES_RS02300 and MTES_RS16540 and MTES_RS15165 and MTES_RS14145).
- L-Arginine [extracellular space] + H+ [extracellular space] ⇌ L-Arginine [cytosol] + H+ [cytosol]. ARGt2, encoded by MTES_RS11190.
- H2O [cytosol] + ATP [cytosol] + Gly-Cys [extracellular space] → ADP [cytosol] + Phosphate [cytosol] + H+ [cytosol] + Gly-Cys [cytosol]. Gly-Cys ABC transporters (EC 3.A.1.5.-), encoded by (MTES_RS11770 and MTES_RS02320 and MTES_RS09310 and MTES_RS09955 and MTES_RS14165) or MTES_RS15175 or (MTES_RS04770 and MTES_RS09960) or (MTES_RS00755 and MTES_RS04785 and MTES_RS09970 and MTES_RS06390) or (MTES_RS09290 and MTES_RS02300 and MTES_RS16540 and MTES_RS15165 and MTES_RS14145).
- H2O [cytosol] + ATP [cytosol] + Gly-Gln [extracellular space] → ADP [cytosol] + Phosphate [cytosol] + H+ [cytosol] + Gly-Gln [cytosol]. oligopeptide-transporting ATPase (EC 3.6.3.23, 3.A.1.5.-), encoded by (MTES_RS11770 and MTES_RS02320 and MTES_RS09310 and MTES_RS09955 and MTES_RS14165) or MTES_RS15175 or (MTES_RS04770 and MTES_RS09960) or (MTES_RS00755 and MTES_RS04785 and MTES_RS09970 and MTES_RS06390) or (MTES_RS09290 and MTES_RS02300 and MTES_RS16540 and MTES_RS15165 and MTES_RS14145).
- H+ [extracellular space] + Allantoin [extracellular space] ⇌ H+ [cytosol] + Allantoin [cytosol]. allantoin transport in via proton symport, encoded by MTES_RS11985.
- H+ [extracellular space] + Cytosine [extracellular space] ⇌ H+ [cytosol] + Cytosine [cytosol]. cytosine transport in via proton symport, encoded by MTES_RS11985.
- H+ [extracellular space] + D-Galactonate [extracellular space] ⇌ H+ [cytosol] + D-Galactonate [cytosol]. D-galactonate transport via proton symport, reversible, encoded by MTES_RS11920.
- H+ [extracellular space] + Thiamin [extracellular space] ⇌ H+ [cytosol] + Thiamin [cytosol]. Thiamine transporter, encoded by MTES_RS11985.
- H2O [cytosol] + ATP [cytosol] + Thyminose [extracellular space] → ADP [cytosol] + Phosphate [cytosol] + H+ [cytosol] + Thyminose [cytosol]. monosaccharide-transporting ATPase (EC 3.6.3.17), encoded by MTES_RS03210 and MTES_RS03030 and MTES_RS10485 and MTES_RS09580 and MTES_RS09585 and MTES_RS10070 and MTES_RS10065 and MTES_RS03255 and MTES_RS03025.
- Arsenate [cytosol] → Arsenate [extracellular space]. Arsenate transporter, encoded by MTES_RS17330.
- Phosphate [cytosol] + H+ [cytosol] → Phosphate [extracellular space] + H+ [extracellular space]. Inorganic phosphate transporter (EC 2.A.20.-.-), encoded by MTES_RS01730.
- Zn2+ [cytosol] + H+ [extracellular space] + K+ [extracellular space] ⇌ Zn2+ [extracellular space] + H+ [cytosol] + K+ [cytosol]. ZN2t4, encoded by MTES_RS15610.
- H2O [cytosol] + ATP [cytosol] + Gly-Tyr [extracellular space] → ADP [cytosol] + Phosphate [cytosol] + H+ [cytosol] + Gly-Tyr [cytosol]. Gly-Try ABC transporters (EC 3.A.1.5.-), encoded by (MTES_RS11770 and MTES_RS02320 and MTES_RS09310 and MTES_RS09955 and MTES_RS14165) or MTES_RS15175 or (MTES_RS04770 and MTES_RS09960) or (MTES_RS00755 and MTES_RS06390 and MTES_RS09970 and MTES_RS04785) or (MTES_RS09290 and MTES_RS02300 and MTES_RS16540 and MTES_RS15165 and MTES_RS14145).
- H+ [cytosol] + Na+ [extracellular space] ⇌ H+ [extracellular space] + Na+ [cytosol]. Proton sodium antiport, encoded by MTES_RS05925 or (MTES_RS05390 and MTES_RS00820) or (MTES_RS05390 and MTES_RS00820).
- Co2+ [cytosol] ⇌ Co2+ [extracellular space]. cobalt transport in/out via permease (no H+), encoded by MTES_RS08275.
- H2O [cytosol] + ATP [cytosol] + L-Methionine S-oxide [extracellular space] → ADP [cytosol] + Phosphate [cytosol] + H+ [cytosol] + L-Methionine S-oxide [cytosol]. L-methionine S-oxide transport via ABC system, encoded by MTES_RS08160 and MTES_RS08150.
- Cl- [cytosol] ⇌ Cl- [extracellular space]. chlorideion transport out via diffusion, encoded by MTES_RS11910.
- H2O [cytosol] + ATP [cytosol] + Ala-Leu [extracellular space] → ADP [cytosol] + Phosphate [cytosol] + H+ [cytosol] + Ala-Leu [cytosol]. oligopeptide-transporting ATPase (EC 3.6.3.23, 3.A.1.5.-), encoded by (MTES_RS11770 and MTES_RS02320 and MTES_RS09310 and MTES_RS09955 and MTES_RS14165) or MTES_RS15175 or (MTES_RS04770 and MTES_RS09960) or (MTES_RS00755 and MTES_RS06390 and MTES_RS09970 and MTES_RS04785) or (MTES_RS09290 and MTES_RS02300 and MTES_RS16540 and MTES_RS15165 and MTES_RS14145).
- H+ [extracellular space] + K+ [extracellular space] + Cd2+ [cytosol] ⇌ H+ [cytosol] + K+ [cytosol] + Cd2+ [extracellular space]. cadminum transport out via antiport, encoded by MTES_RS15610.
- D-Glucose [extracellular space] + H+ [cytosol] + D-Mannose [cytosol] ⇌ D-Glucose [cytosol] + H+ [extracellular space] + D-Mannose [extracellular space]. glucose/mannose:H+ permease, encoded by MTES_RS14510.
- H2O [cytosol] + ATP [cytosol] + gly-asp-L [extracellular space] → ADP [cytosol] + Phosphate [cytosol] + H+ [cytosol] + gly-asp-L [cytosol]. oligopeptide-transporting ATPase (EC 3.6.3.23), encoded by (MTES_RS11770 and MTES_RS02320 and MTES_RS09310 and MTES_RS09955 and MTES_RS14165) or MTES_RS15175 or (MTES_RS04770 and MTES_RS09960) or (MTES_RS00755 and MTES_RS04785 and MTES_RS09970 and MTES_RS06390) or (MTES_RS09290 and MTES_RS02300 and MTES_RS16540 and MTES_RS15165 and MTES_RS14145).
- H+ [extracellular space] + Nitrate [extracellular space] ⇌ H+ [cytosol] + Nitrate [cytosol]. nitrate transport in via proton symport, encoded by MTES_RS09860 and MTES_RS03690.
- H+ [extracellular space] + HYXN [extracellular space] ⇌ H+ [cytosol] + HYXN [cytosol]. Hypoxanthine ion-coupled transport, encoded by MTES_RS03505.
- H2O [cytosol] + ATP [cytosol] + gly-pro-L [extracellular space] → ADP [cytosol] + Phosphate [cytosol] + H+ [cytosol] + gly-pro-L [cytosol]. Dipeptide transport via ABC system (gly-pro-L) (EC 3.A.1.5.-), encoded by (MTES_RS11770 and MTES_RS02320 and MTES_RS09310 and MTES_RS09955 and MTES_RS14165) or MTES_RS15175 or (MTES_RS04770 and MTES_RS09960) or (MTES_RS00755 and MTES_RS04785 and MTES_RS09970 and MTES_RS06390) or (MTES_RS09290 and MTES_RS02300 and MTES_RS16540 and MTES_RS15165 and MTES_RS14145).
- Sulfate [extracellular space] + H+ [extracellular space] ⇌ Sulfate [cytosol] + H+ [cytosol]. sulfate transport in via proton symport (EC 2.A.53.-.-), encoded by MTES_RS12755.
- 0.5 O2 [cytosol] + 6 H+ [cytosol] + 2 Cytochrome c2+ [cytosol] ⇌ H2O [cytosol] + 4 H+ [extracellular space] + 2 Cytochrome c3+ [cytosol]. cytochrome-c oxidase (H+/e- = 2) (EC 1.9.3.1), encoded by MTES_RS00365 and MTES_RS00410 and MTES_RS00405.
- H2O [cytosol] + ATP [cytosol] + D-Ribose [cytosol] → ADP [cytosol] + Phosphate [cytosol] + H+ [cytosol] + D-Ribose [extracellular space]. D-ribose transport out via ABC system (EC 3.A.1.2.-), encoded by MTES_RS03210 and MTES_RS03030 and MTES_RS10485 and MTES_RS09580 and MTES_RS09585 and MTES_RS10070 and MTES_RS10065 and MTES_RS03255 and MTES_RS03025.
- H2O [cytosol] + ATP [cytosol] + Gly-Leu [extracellular space] → ADP [cytosol] + Phosphate [cytosol] + H+ [cytosol] + Gly-Leu [cytosol]. Gly-Leu ABC transporters (EC 3.A.1.5.-), encoded by (MTES_RS11770 and MTES_RS02320 and MTES_RS09310 and MTES_RS09955 and MTES_RS14165) or MTES_RS15175 or (MTES_RS04770 and MTES_RS09960) or (MTES_RS00755 and MTES_RS04785 and MTES_RS09970 and MTES_RS06390) or (MTES_RS09290 and MTES_RS02300 and MTES_RS16540 and MTES_RS15165 and MTES_RS14145).
- H2O [cytosol] + ATP [cytosol] + BIOT [extracellular space] → ADP [cytosol] + Phosphate [cytosol] + H+ [cytosol] + BIOT [cytosol]. Biotin ABC transporter, encoded by MTES_RS09475.
- O2 [extracellular space] ⇌ O2 [cytosol]. O2 transport via diffusion, no gene assigned.
- H+ [extracellular space] + Choline [extracellular space] ⇌ H+ [cytosol] + Choline [cytosol]. choline transport via proton symport, encoded by MTES_RS05855.
- H2O [cytosol] + ATP [cytosol] + gly-glu-L [extracellular space] → ADP [cytosol] + Phosphate [cytosol] + H+ [cytosol] + gly-glu-L [cytosol]. Dipeptide transport via ABC system (gly-glu), encoded by (MTES_RS11770 and MTES_RS02320 and MTES_RS09310 and MTES_RS09955 and MTES_RS14165) or MTES_RS15175 or (MTES_RS04770 and MTES_RS09960) or (MTES_RS00755 and MTES_RS04785 and MTES_RS09970 and MTES_RS06390) or (MTES_RS09290 and MTES_RS02300 and MTES_RS16540 and MTES_RS15165 and MTES_RS14145).
- H2O [cytosol] + ATP [cytosol] + Ala-Gln [extracellular space] → ADP [cytosol] + Phosphate [cytosol] + H+ [cytosol] + Ala-Gln [cytosol]. oligopeptide-transporting ATPase (EC 3.6.3.23, 3.A.1.5.-), encoded by (MTES_RS11770 and MTES_RS02320 and MTES_RS09310 and MTES_RS09955 and MTES_RS14165) or MTES_RS15175 or (MTES_RS04770 and MTES_RS09960) or (MTES_RS00755 and MTES_RS04785 and MTES_RS09970 and MTES_RS06390) or (MTES_RS09290 and MTES_RS02300 and MTES_RS16540 and MTES_RS15165 and MTES_RS14145).
- H+ [extracellular space] + Uracil [extracellular space] ⇌ H+ [cytosol] + Uracil [cytosol]. Uracil permease (EC 2.A.40.-.-), encoded by MTES_RS11985 or MTES_RS05865.
- H2O [cytosol] + ATP [cytosol] + met-L-ala-L [extracellular space] → ADP [cytosol] + Phosphate [cytosol] + H+ [cytosol] + met-L-ala-L [cytosol]. Dipeptide transport via ABC system (met-ala) (EC 3.A.1.5.-), encoded by (MTES_RS11770 and MTES_RS02320 and MTES_RS09310 and MTES_RS09955 and MTES_RS14165) or MTES_RS15175 or (MTES_RS04770 and MTES_RS09960) or (MTES_RS00755 and MTES_RS04785 and MTES_RS09970 and MTES_RS06390) or (MTES_RS09290 and MTES_RS02300 and MTES_RS16540 and MTES_RS15165 and MTES_RS14145).
- H2O [cytosol] + ATP [cytosol] + gly-asn-L [extracellular space] → ADP [cytosol] + Phosphate [cytosol] + H+ [cytosol] + gly-asn-L [cytosol]. Dipeptide transport via ABC system (gly-asn) (EC 3.A.1.5.-), encoded by (MTES_RS11770 and MTES_RS02320 and MTES_RS09310 and MTES_RS09955 and MTES_RS14165) or MTES_RS15175 or (MTES_RS04770 and MTES_RS09960) or (MTES_RS00755 and MTES_RS04785 and MTES_RS09970 and MTES_RS06390) or (MTES_RS09290 and MTES_RS02300 and MTES_RS16540 and MTES_RS15165 and MTES_RS14145).
- H2O [cytosol] + ATP [cytosol] + Ala-His [extracellular space] → ADP [cytosol] + Phosphate [cytosol] + H+ [cytosol] + Ala-His [cytosol]. oligopeptide-transporting ATPase (EC 3.6.3.23, 3.A.1.5.-), encoded by (MTES_RS11770 and MTES_RS02320 and MTES_RS09310 and MTES_RS09955 and MTES_RS14165) or MTES_RS15175 or (MTES_RS04770 and MTES_RS09960) or (MTES_RS00755 and MTES_RS06390 and MTES_RS09970 and MTES_RS04785) or (MTES_RS09290 and MTES_RS02300 and MTES_RS16540 and MTES_RS15165 and MTES_RS14145).
- CO2 [extracellular space] ⇌ CO2 [cytosol]. CO2 transporter via diffusion, no gene assigned.
- 4-Hydroxy-benzylalcohol [cytosol] → 4-Hydroxy-benzylalcohol [extracellular space]. transport of 4-hydroxybenzyl alcohol [extraorganism-cytosol](passive), no gene assigned.
- H2O [cytosol] + ATP [cytosol] + Cu2+ [extracellular space] → ADP [cytosol] + Phosphate [cytosol] + Cu2+ [cytosol] + H+ [cytosol]. Copper transport via ABC system, encoded by MTES_RS14125 and MTES_RS01760.
- H2O [cytosol] + ATP [cytosol] + Cu2+ [cytosol] → ADP [cytosol] + Phosphate [cytosol] + Cu2+ [extracellular space] + H+ [cytosol]. Copper-transporting ATPase (EC 3.6.3.-, 3.6.3.4, 3.A.3.-.-), encoded by MTES_RS14125 and MTES_RS01760.
- H2O [cytosol] + ATP [cytosol] + Mg [extracellular space] → ADP [cytosol] + Phosphate [cytosol] + H+ [cytosol] + Mg [cytosol]. Mg2+-importing ATPase (EC 3.6.3.2, 7.2.2.m), no gene assigned.
- Mg [cytosol] ⇌ Mg [extracellular space]. magnesium transport in/out via permease (no H+) (EC 1.A.35.-.-), encoded by MTES_RS08275.
- L-Proline [cytosol] ⇌ L-Proline [extracellular space]. EX_pro_L_e, encoded by MTES_RS11830 and MTES_RS12285.
- H+ [extracellular space] + L-Proline [extracellular space] ⇌ H+ [cytosol] + L-Proline [cytosol]. L-proline transport in via proton symport, encoded by MTES_RS11830 and MTES_RS12285.

Genes: MTES_RS08160, MTES_RS08150, MTES_RS14125, MTES_RS01760, MTES_RS11770, MTES_RS02320, MTES_RS09310, MTES_RS09955, MTES_RS14165, MTES_RS15175, MTES_RS04770, MTES_RS09960, MTES_RS00755, MTES_RS06390, MTES_RS09970, MTES_RS04785, MTES_RS09290, MTES_RS02300, MTES_RS16540, MTES_RS15165, MTES_RS14145, MTES_RS01730, MTES_RS09340, MTES_RS02980, MTES_RS08140, MTES_RS08135, MTES_RS08130, MTES_RS17275, MTES_RS12370, MTES_RS12375, MTES_RS03050, MTES_RS00380, MTES_RS00375, MTES_RS12360, MTES_RS12365, MTES_RS11190, MTES_RS11985, MTES_RS11920, MTES_RS03210, MTES_RS03030, MTES_RS10485, MTES_RS09580, MTES_RS09585, MTES_RS10070, MTES_RS10065, MTES_RS03255, MTES_RS03025, MTES_RS17330, MTES_RS15610, MTES_RS11830, MTES_RS12285, MTES_RS05925, MTES_RS05390, MTES_RS00820, MTES_RS08275, MTES_RS11910, MTES_RS14510, MTES_RS09860, MTES_RS03690, MTES_RS03505, MTES_RS12755, MTES_RS00365, MTES_RS00410, MTES_RS00405, MTES_RS09475, MTES_RS05855, MTES_RS05865